Pathway: Sulfur relay system - Streptococcus iniae YSFST01-82
KEGG pathway siz04122
Organism: Streptococcus iniae YSFST01-82 (Prokaryotes > Bacteria > Bacilli > Streptococcus)
Derived from the reference map by orthology, which does not show that the pathway is active here.
Class: Genetic Information Processing > Folding, sorting and degradation

Interactions and regulation (reference wiring, genes placed by orthology):
- Key: -> activation, -| inhibition, => induced expression, =| repressed expression, --- binding, -+- dissociation, ..> indirect effect, -/- lost interaction, ... state change.
- SI82_05235 [iscS]/SI82_05730 [iscS] -> SI82_05725 [thiI]

Genes:
- SI82_05235: cysteine desulfurase [K04487; EC 2.8.1.7]
- SI82_05730: aminotransferase V [K04487; EC 2.8.1.7]
- SI82_10015: thiouridylase [K00566; EC 2.8.1.13]
- SI82_05725: thiamine biosynthesis protein ThiI [K03151; EC 2.8.1.4]
